One subsystem of ViNE_precursor (diCenzo-GC/ViNE_Reconstruction), a genome-scale metabolic model of an organism or community that the file does not name: 15 reactions and 10 genes.

1. inositol oxygenase
   NoduleI_OXYGEN-MOLECULE + NoduleI_MYO-INOSITOL -> NoduleI_WATER + NoduleI_PROTON + NoduleI_GLUCURONATE  (C)
   Genes: NoduleI_MtrunA17Chr8g0341281 or NoduleI_MtrunA17Chr8g0389591

2. glucuronokinase
   NoduleI_ATP + NoduleI_GLUCURONATE -> NoduleI_PROTON + NoduleI_ADP + NoduleI_CPD-510  (C)

3. glucuronate-1-phosphate uridylyltransferase
   NoduleI_PROTON + NoduleI_UTP + NoduleI_CPD-510 -> NoduleI_PPI + NoduleI_UDP-GLUCURONATE  (C)

4. inositol oxygenase
   NoduleIId_OXYGEN-MOLECULE + NoduleIId_MYO-INOSITOL -> NoduleIId_WATER + NoduleIId_PROTON + NoduleIId_GLUCURONATE  (C)
   Genes: NoduleIId_MtrunA17Chr8g0341281 or NoduleIId_MtrunA17Chr8g0389591

5. glucuronokinase
   NoduleIId_ATP + NoduleIId_GLUCURONATE -> NoduleIId_PROTON + NoduleIId_ADP + NoduleIId_CPD-510  (C)

6. glucuronate-1-phosphate uridylyltransferase
   NoduleIId_PROTON + NoduleIId_UTP + NoduleIId_CPD-510 -> NoduleIId_PPI + NoduleIId_UDP-GLUCURONATE  (C)

7. inositol oxygenase
   NoduleIIp_OXYGEN-MOLECULE + NoduleIIp_MYO-INOSITOL -> NoduleIIp_WATER + NoduleIIp_PROTON + NoduleIIp_GLUCURONATE  (C)
   Genes: NoduleIIp_MtrunA17Chr8g0341281 or NoduleIIp_MtrunA17Chr8g0389591

8. glucuronokinase
   NoduleIIp_ATP + NoduleIIp_GLUCURONATE -> NoduleIIp_PROTON + NoduleIIp_ADP + NoduleIIp_CPD-510  (C)

9. glucuronate-1-phosphate uridylyltransferase
   NoduleIIp_PROTON + NoduleIIp_UTP + NoduleIIp_CPD-510 -> NoduleIIp_PPI + NoduleIIp_UDP-GLUCURONATE  (C)

10. inositol oxygenase
   NoduleIZ_OXYGEN-MOLECULE + NoduleIZ_MYO-INOSITOL -> NoduleIZ_WATER + NoduleIZ_PROTON + NoduleIZ_GLUCURONATE  (C)
   Genes: NoduleIZ_MtrunA17Chr8g0341281 or NoduleIZ_MtrunA17Chr8g0389591

11. glucuronokinase
   NoduleIZ_ATP + NoduleIZ_GLUCURONATE -> NoduleIZ_PROTON + NoduleIZ_ADP + NoduleIZ_CPD-510  (C)

12. glucuronate-1-phosphate uridylyltransferase
   NoduleIZ_PROTON + NoduleIZ_UTP + NoduleIZ_CPD-510 -> NoduleIZ_PPI + NoduleIZ_UDP-GLUCURONATE  (C)

13. inositol oxygenase
   NoduleIII_OXYGEN-MOLECULE + NoduleIII_MYO-INOSITOL -> NoduleIII_WATER + NoduleIII_PROTON + NoduleIII_GLUCURONATE  (C)
   Genes: NoduleIII_MtrunA17Chr8g0341281 or NoduleIII_MtrunA17Chr8g0389591

14. glucuronokinase
   NoduleIII_ATP + NoduleIII_GLUCURONATE -> NoduleIII_PROTON + NoduleIII_ADP + NoduleIII_CPD-510  (C)

15. glucuronate-1-phosphate uridylyltransferase
   NoduleIII_PROTON + NoduleIII_UTP + NoduleIII_CPD-510 -> NoduleIII_PPI + NoduleIII_UDP-GLUCURONATE  (C)

Subsystem: UDP-D-glucuronate biosynthesis (from myo-inositol)